One subsystem of AGORA2 Escherichia coli AI27, a genome-scale metabolic model of Escherichia coli AI27, version 2.01: 34 reactions and 41 genes.

reaction | equation | compartment | EC | gene rule | PMID
3-hydroxycinnamate hydroxylase | 3-hydroxycinnamic acid + H+ + NADH + O2 -> 2,3-dihydroxicinnamic acid + H2O + NAD+ | cytosol | 1.14.13.- | ECAI27_RS06460 | -
2,3-dihydroxycinnamate 1,2-dioxygenase | 2,3-dihydroxicinnamic acid + O2 -> H+ + 2-hydroxy-6-ketononatrienedioate | cytosol | 1.13.11.16 | ECAI27_RS06455 | -
2-hydroxy-6-ketononotrienedioate hydrolase | H2O + 2-hydroxy-6-ketononatrienedioate -> Fumarate + H+ + 2-Oxopent-4-enoate | cytosol | 3.7.1.14 | ECAI27_RS06450 | -
2-oxopent-4-enoate hydratase | H2O + 2-Oxopent-4-enoate -> 4-Hydroxy-2-oxopentanoate | cytosol | 4.2.1.80 | ECAI27_RS06445 or WP_000160747.1 | -
4-hydroxy-2-oxopentanoate aldolase | 4-Hydroxy-2-oxopentanoate -> Acetaldehyde + Pyruvate | cytosol | 4.1.3.39 | (ECAI27_RS06435 or WP_001013499.1) or (ECAI27_RS06435 or WP_001013499.1) | -
3-(3-hydroxy-phenyl)propionate hydroxylase | 3-(3-hydroxy-phenyl)propionate + H+ + NADH + O2 -> 3-(2,3-Dihydroxyphenyl)propanoate + H2O + NAD+ | cytosol | 1.14.13.- | ECAI27_RS06460 | -
2,3-dihydroxypheylpropionate 1,2-dioxygenase | 3-(2,3-Dihydroxyphenyl)propanoate + O2 -> H+ + 2-Hydroxy-6-oxonona-2,4-diene-1,9-dioate | cytosol | 1.13.11.16 | ECAI27_RS06455 | -
2-hydroxy-6-ketonona-2,4-dienedioic acid hydrolase | H2O + 2-Hydroxy-6-oxonona-2,4-diene-1,9-dioate -> H+ + 2-Oxopent-4-enoate + Succinate | cytosol | 3.7.1.- | ECAI27_RS06450 | -
Cinnamate dioxygenase | trans-Cinnamate + H+ + NADH + O2 -> cis-3-(3-carboxyethenyl)-3,5-cyclohexadiene-1,2-diol + NAD+ | cytosol | 1.14.12.19, 1.14.12.- | ECAI27_RS19770 or ECAI27_RS19775 | -
2,3-dihydroxycinnamate dehydrogenase | cis-3-(3-carboxyethenyl)-3,5-cyclohexadiene-1,2-diol + NAD+ -> 2,3-dihydroxicinnamic acid + H+ + NADH | cytosol | 1.3.1.87 | ECAI27_RS19785 | -
3-deoxy-D-arabino-heptulosonate 7-phosphate synthetase | D-Erythrose 4-phosphate + H2O + Phosphoenolpyruvate -> 2-Dehydro-3-deoxy-D-arabino-heptonate 7-phosphate + phosphate | cytosol | 4.1.2.15 | (ECAI27_RS06245 or ECAI27_RS15600 or ECAI27_RS07425 or ECAI27_RS14460) and unknown genes | -
3-dehydroquinate synthase | 2-Dehydro-3-deoxy-D-arabino-heptonate 7-phosphate -> 3-Dehydroquinate + phosphate | cytosol | 4.2.3.4 | WP_000439846.1 or ECAI27_RS04495 | -
3-dehydroquinate dehydratase, irreversible | 3-Dehydroquinate -> 3-Dehydroshikimate + H2O | cytosol | 4.2.1.10 | ECAI27_RS15660 | -
shikimate dehydrogenase | 3-Dehydroshikimate + H+ + NADPH <-> NADP+ + Shikimate | cytosol | 1.1.1.25 | ECAI27_RS00640 or ECAI27_RS15665 or WP_000451211.1 or WP_000383460.1 | -
shikimate:NAD+ 3-oxidoreductase | NAD+ + Shikimate <-> 3-Dehydroshikimate + H+ + NADH | cytosol | - | WP_000383460.1 | -
shikimate kinase | ATP + Shikimate -> ADP + H+ + Shikimate 5-phosphate | cytosol | 2.7.1.71 | 1089445.3.3703_1.peg | -
3-phosphoshikimate 1-carboxyvinyltransferase | Phosphoenolpyruvate + Shikimate 5-phosphate <-> 5-O-(1-Carboxyvinyl)-3-phosphoshikimate + phosphate | cytosol | 2.5.1.19 | 1089445.3.911_6.peg | -
chorismate synthase | 5-O-(1-Carboxyvinyl)-3-phosphoshikimate -> chorismate + phosphate | cytosol | 4.2.3.5 | 1089445.3.867.peg | -
chorismate mutase | chorismate -> Prephenate | cytosol | 5.4.99.5 | 1089445.3.3042_10_23.peg or 1089445.3.3043_10_13.peg | -
L-arogenate aminotransferase | L-Arogenate + 2-Oxoglutarate <-> L-glutamate + Prephenate | cytosol | - | WP_001365895.1 or ECAI27_RS09395 | -
Phenylalanine Transaminase | 2-Oxoglutarate + L-phenylalanine <-> L-glutamate + keto-phenylpyruvate | cytosol | 2.6.1.1, 2.6.1.42, 2.6.1.5, 2.6.1.57, 2.6.1.58, 2.6.1.9 | 1089445.3.156_21.peg or 1089445.3.2506_16.peg or 1089445.3.2643_20.peg or 1089445.3.3967_21.peg or 1089445.3.4701_21.peg | -
Phenylpyruvate:Oxygen Oxidoreductase (Hydroxylating, Decarboxylating) | O2 + keto-phenylpyruvate -> 2-Hydroxyphenylacetate + CO2 | cytosol | 1.13.11.27 | ECAI27_RS20995 or ECAI27_RS20995 | -
L-arogenate:2-oxoglutarate aminotransferase | L-Arogenate + Oxaloacetate <-> L-aspartate + Prephenate | cytosol | 2.6.1.57 | 1089445.3.156_21.peg or 1089445.3.2506_16.peg or 1089445.3.2643_20.peg or 1089445.3.3967_21.peg or 1089445.3.4701_21.peg | -
prephenate dehydratase | H+ + Prephenate -> CO2 + H2O + keto-phenylpyruvate | cytosol | 4.2.1.51 | 1089445.3.3043_10_13.peg | -
L-quinate:NADP+ 3-oxidoreductase | NADP+ + Quinate <-> 3-Dehydroquinate + H+ + NADPH | cytosol | - | WP_000383460.1 | -
Quinate:NAD+ 5-oxidoreductase | NAD+ + Quinate <-> 3-Dehydroquinate + H+ + NADH | cytosol | - | WP_000383460.1 | -
Melilotate 3-monooxygenase | H+ + Melilotate + NADH + O2 -> 3-(2,3-Dihydroxyphenyl)propanoate + H2O + NAD+ | cytosol | 1.14.13.4 | ECAI27_RS06460 | -
L-Phenylalanine Carboxy-Lyase | H+ + L-phenylalanine -> CO2 + 2-phenylethanamine | cytosol | 4.1.1.28, 4.1.1.53 | ECAI27_RS11715 or WP_001005579.1 | -
Phenylpropanoate Dioxygenase | H+ + NADH + O2 + Phenylpropanoate -> cis-3-(3-carboxyethyl)-3,5-cyclohexadiene-1,2-diol + NAD+ | cytosol | 1.14.12.19 | ECAI27_RS19770 or ECAI27_RS19775 or (ECAI27_RS19780 and ECAI27_RS19790) | -
2,3-dihydroxyphenylpropionate dehydrogenase | cis-3-(3-carboxyethyl)-3,5-cyclohexadiene-1,2-diol + NAD+ -> 3-(2,3-Dihydroxyphenyl)propanoate + H+ + NADH | cytosol | 1.3.1.87 | ECAI27_RS19785 | -
Phenylacetaldehyde:NAD+ Oxidoreductase Phenylalanine Metabolism Styrene Degradation | H2O + NAD+ + phenylacetaldehyde -> 2 H+ + NADH + phenylacetate | cytosol | 1.2.1.5 | ECAI27_RS14750 or WP_000138619.1 | -
Phenylacetate Coenzyme A Ligase | ATP + CoA + phenylacetate -> AMP + phenylacetyl-CoA(4-) + Diphosphate | cytosol | 6.2.1.30 | ECAI27_RS14815 | -
predicted multicomponent oxygenase/reductase subunit for phenylacetic acid degradation | H2O + O2 + phenylacetyl-CoA(4-) -> cis-dihydrodiol derivative of phenylacetyl-CoA | cytosol | 1.14.13.149 | - | -
Beta-ketoadipyl-CoA thiolase | CoA + cis-dihydrodiol derivative of phenylacetyl-CoA + H2O -> Acetyl-CoA + 3-hydroxyadipyl-CoA | cytosol | 2.3.1.16 | - | -

Genes: ECAI27_RS06460, 1089445.3.3042_10_23.peg, 1089445.3.3043_10_13.peg, 1089445.3.867.peg, ECAI27_RS19770, ECAI27_RS19775, ECAI27_RS06245, ECAI27_RS15600, ECAI27_RS07425, ECAI27_RS14460, ECAI27_RS19785, ECAI27_RS06455, WP_000439846.1, ECAI27_RS04495, ECAI27_RS15660, ECAI27_RS06450, ECAI27_RS06435, WP_001013499.1, WP_001365895.1, ECAI27_RS09395, 1089445.3.156_21.peg, 1089445.3.2506_16.peg, 1089445.3.2643_20.peg, 1089445.3.3967_21.peg, 1089445.3.4701_21.peg, ECAI27_RS06445, WP_000160747.1, ECAI27_RS14815, ECAI27_RS11715, WP_001005579.1, ECAI27_RS20995, ECAI27_RS19780, ECAI27_RS19790, 1089445.3.911_6.peg, WP_000383460.1, ECAI27_RS00640, ECAI27_RS15665, WP_000451211.1, 1089445.3.3703_1.peg, ECAI27_RS14750, WP_000138619.1

Subsystem: Phenylalanine metabolism